# Biosynthesis of secondary metabolites - Streptomyces hundungensis (part 3 of 3)
KEGG pathway shun01110
Organism: Streptomyces hundungensis (Prokaryotes > Bacteria > Actinomycetota > Streptomyces)
The steps and any description are KEGG's general ones. This genome's genes are matched to them by orthology.

## Further reactions
Ammonia <=> L-Glutamine. L-Glutamine + H2O <=> L-Glutamate + Ammonia (R00256, EC 3.5.1.2, 6.3.5.5). Catalysed by glutaminase: glsA (DWB77_06960); carbamoyl-phosphate synthase large subunit: DWB77_00041, carB; carbamoyl-phosphate synthase small subunit: carA; phosphoribosylformylglycinamidine synthase subunit PurQ / glutaminase: purQ (DWB77_03738).
Acarbose <=> Acarbose 7IV-phosphate. ATP + Acarbose <=> ADP + Acarbose 7IV-phosphate (R11184, EC 2.7.1.187). Catalysed by acarbose 7IV-phosphotransferase: acbK (DWB77_06929).
L-Proline <=> (S)-1-Pyrroline-5-carboxylate. L-Proline + NAD+ <=> (S)-1-Pyrroline-5-carboxylate + NADH + H+ (R01248, EC 1.5.1.2). Catalysed by pyrroline-5-carboxylate reductase: proC (DWB77_03430).
L-Proline <=> (S)-1-Pyrroline-5-carboxylate. L-Proline + NADP+ <=> (S)-1-Pyrroline-5-carboxylate + NADPH + H+ (R01251, EC 1.5.1.2). Catalysed by pyrroline-5-carboxylate reductase: proC.
L-Proline <=> (S)-1-Pyrroline-5-carboxylate. L-Proline + Quinone <=> (S)-1-Pyrroline-5-carboxylate + Hydroquinone (R01253, EC 1.5.5.2). Catalysed by proline dehydrogenase: fadM (DWB77_02380).
ATP + Glycerol <=> ADP + sn-Glycerol 3-phosphate (R00847, EC 2.7.1.30). Catalysed by glycerol kinase: glpK_1 (DWB77_06092), glpK_2 (DWB77_06354).
Links sn-Glycerol 3-phosphate and Glycerol. sn-Glycerol 3-phosphate + H2O <=> Glycerol + Orthophosphate (R00841, EC 3.1.3.21). Catalysed by glycerol-1-phosphatase: DWB77_05940.
Links D-Glyceraldehyde and D-Glycerate. D-Glyceraldehyde + NAD+ + H2O <=> D-Glycerate + NADH + H+ (R01752, EC 1.2.1.3). Catalysed by aldehyde dehydrogenase (NAD+): aldA, yfmT, geoB, ald_3, alkH.
CDP-diacylglycerol <=> Phosphatidylserine. CDP-diacylglycerol + L-Serine <=> CMP + Phosphatidylserine (R01800, EC 2.7.8.8). Catalysed by CDP-diacylglycerol---serine O-phosphatidyltransferase: DWB77_01621.
Phosphatidylserine <=> Phosphatidylethanolamine. Phosphatidylserine <=> Phosphatidylethanolamine + CO2 (R02055, EC 4.1.1.65). Catalysed by phosphatidylserine decarboxylase: psd (DWB77_01620).
Phosphatidate <=> CDP-diacylglycerol. CTP + Phosphatidate <=> Diphosphate + CDP-diacylglycerol (R01799, EC 2.7.7.41). Catalysed by phosphatidate cytidylyltransferase: cdsA (DWB77_02266).
Phosphatidate <=> 1-Acyl-sn-glycerol 3-phosphate. Phosphatidate + CoA <=> 1-Acyl-sn-glycerol 3-phosphate + Acyl-CoA (R02241, EC 2.3.1.51). Catalysed by 1-acyl-sn-glycerol-3-phosphate acyltransferase: plsC_2 (DWB77_05607), plsC_3 (DWB77_05972), plsC_4 (DWB77_06180), plsC_5 (DWB77_06480), plsC_6 (DWB77_06489).
Phosphatidylcholine <=> 1,2-Diacyl-sn-glycerol. Phosphatidylcholine + H2O <=> 1,2-Diacyl-sn-glycerol + Choline phosphate (R01312, EC 3.1.4.3). Catalysed by phospholipase C: plcN_1 (DWB77_01115), plcN_2 (DWB77_01500), plcN_3 (DWB77_02377), plcN_4 (DWB77_02396), plcN_5 (DWB77_06949).
1,2-Diacyl-sn-glycerol <=> Phosphatidate. ATP + 1,2-Diacyl-sn-glycerol <=> ADP + Phosphatidate (R02240, EC 2.7.1.107). Catalysed by diacylglycerol kinase (ATP): dagK_2 (DWB77_06123).
Links Triacylglycerol and 1,2-Diacyl-sn-glycerol. Triacylglycerol + CoA <=> 1,2-Diacyl-sn-glycerol + Acyl-CoA (R02251, EC 2.3.1.20). Catalysed by wax synthase / diacylglycerol O-acyltransferase: DWB77_00107.
Phosphatidylethanolamine <=> 1,2-Diacyl-sn-glycerol. Phosphatidylethanolamine + H2O <=> 1,2-Diacyl-sn-glycerol + Ethanolamine phosphate (R02052, EC 3.1.4.3). Catalysed by phospholipase C: plcN_1, plcN_2, plcN_3, plcN_4, plcN_5.
ADP <=> ATP. ATP + NDP <=> ADP + Nucleoside triphosphate (R00331, EC 2.7.4.6). Catalysed by nucleoside-diphosphate kinase: ndkA (DWB77_05086).
L-Ornithine <=> L-Glutamate 5-semialdehyde. L-Ornithine + 2-Oxoglutarate <=> L-Glutamate 5-semialdehyde + L-Glutamate (R00667, EC 2.6.1.13). Catalysed by ornithine--oxo-acid transaminase: pigE (DWB77_01400), rocD (DWB77_03073).
L-Glutamate 5-semialdehyde <=> L-Glutamyl 5-phosphate. L-Glutamate 5-semialdehyde + Orthophosphate + NADP+ <=> L-Glutamyl 5-phosphate + NADPH + H+ (R03313, EC 1.2.1.41). Catalysed by glutamate-5-semialdehyde dehydrogenase: proA_2 (DWB77_05111).
N-Acetyl-L-glutamate 5-semialdehyde <=> N-Acetyl-L-glutamate 5-phosphate. N-Acetyl-L-glutamate 5-semialdehyde + Orthophosphate + NADP+ <=> N-Acetyl-L-glutamate 5-phosphate + NADPH + H+ (R03443, EC 1.2.1.38). Catalysed by N-acetyl-gamma-glutamyl-phosphate reductase: argC (DWB77_06171).
L-Ornithine <=> Putrescine. L-Ornithine <=> Putrescine + CO2 (R00670, EC 4.1.1.17). Catalysed by ornithine decarboxylase: ldc (DWB77_02652).
S-Adenosylmethioninamine + Putrescine <=> Spermidine. S-Adenosylmethioninamine + Putrescine <=> 5'-Methylthioadenosine + Spermidine (R01920, EC 2.5.1.16). Catalysed by spermidine synthase: speE_2 (DWB77_04131).
sn-Glycerol 3-phosphate <=> Glycerone phosphate. sn-Glycerol 3-phosphate + NAD+ <=> Glycerone phosphate + NADH + H+ (R00842, EC 1.1.1.94). Catalysed by glycerol-3-phosphate dehydrogenase (NAD(P)+): gpsA (DWB77_02323).
sn-Glycerol 3-phosphate <=> Glycerone phosphate. sn-Glycerol 3-phosphate + NADP+ <=> Glycerone phosphate + NADPH + H+ (R00844, EC 1.1.1.94). Catalysed by glycerol-3-phosphate dehydrogenase (NAD(P)+): gpsA.
sn-Glycerol 3-phosphate <=> Glycerone phosphate. sn-Glycerol 3-phosphate + FAD <=> Glycerone phosphate + FADH2 (R00848, EC 1.1.5.3). Catalysed by glycerol-3-phosphate dehydrogenase: glpD2 (DWB77_03141), glpD (DWB77_06091).
D-Ribulose 5-phosphate <=> D-Xylulose 5-phosphate (R01529, EC 5.1.3.1). Catalysed by ribulose-phosphate 3-epimerase: rpe (DWB77_06286).
2-Polyprenyl-6-methoxy-1,4-benzoquinone <=> 2-Polyprenyl-3-methyl-6-methoxy-1,4-benzoquinone. 2-Polyprenyl-6-methoxy-1,4-benzoquinone + S-Adenosyl-L-methionine <=> 2-Polyprenyl-3-methyl-6-methoxy-1,4-benzoquinone + S-Adenosyl-L-homocysteine (R08774). Catalysed by demethylmenaquinone methyltransferase / 2-methoxy-6-polyprenyl-1,4-benzoquinol methylase: menG_2.
D-Fructose 6-phosphate <=> D-Fructose 1,6-bisphosphate. ATP + D-Fructose 6-phosphate <=> ADP + D-Fructose 1,6-bisphosphate (R00756, EC 2.7.1.11). Catalysed by ATP-dependent phosphofructokinase / diphosphate-dependent phosphofructokinase: pfkA2_1 (DWB77_02494), pfp (DWB77_05610), pfkA2_2 (DWB77_06493).
D-Fructose 1,6-bisphosphate <=> Glycerone phosphate + D-Glyceraldehyde 3-phosphate (R01068, EC 4.1.2.13). Catalysed by fructose-bisphosphate aldolase, class II: kbaY (DWB77_01361), fba (DWB77_04135).
D-Glyceraldehyde 3-phosphate <=> Glycerone phosphate (R01015, EC 5.3.1.1). Catalysed by triosephosphate isomerase (TIM): tpiA (DWB77_05798).
D-Glyceraldehyde 3-phosphate <=> 3-Phospho-D-glyceroyl phosphate. D-Glyceraldehyde 3-phosphate + Orthophosphate + NAD+ <=> 3-Phospho-D-glyceroyl phosphate + NADH + H+ (R01061, EC 1.2.1.12). Catalysed by glyceraldehyde 3-phosphate dehydrogenase (phosphorylating): gap2_1 (DWB77_01100), gap2_2 (DWB77_05796).
D-Glyceraldehyde 3-phosphate + D-Fructose 6-phosphate <=> D-Erythrose 4-phosphate + D-Xylulose 5-phosphate. D-Fructose 6-phosphate + D-Glyceraldehyde 3-phosphate <=> D-Erythrose 4-phosphate + D-Xylulose 5-phosphate (R01067, EC 2.2.1.1). Catalysed by transketolase: tkt_1 (DWB77_01056), tkt_2 (DWB77_05807).
D-Glyceraldehyde 3-phosphate + Sedoheptulose 7-phosphate <=> D-Xylulose 5-phosphate + D-Ribose 5-phosphate. Sedoheptulose 7-phosphate + D-Glyceraldehyde 3-phosphate <=> D-Ribose 5-phosphate + D-Xylulose 5-phosphate (R01641, EC 2.2.1.1). Catalysed by transketolase: tkt_1, tkt_2.
D-Ribose 5-phosphate <=> 5-Phospho-alpha-D-ribose 1-diphosphate. ATP + D-Ribose 5-phosphate <=> AMP + 5-Phospho-alpha-D-ribose 1-diphosphate (R01049, EC 2.7.6.1). Catalysed by ribose-phosphate pyrophosphokinase: prs (DWB77_04549).
D-Ribose 5-phosphate <=> D-Ribulose 5-phosphate (R01056, EC 5.3.1.6). Catalysed by ribose 5-phosphate isomerase B: rpiB (DWB77_05065).
D-Glyceraldehyde 3-phosphate + Sedoheptulose 7-phosphate <=> D-Erythrose 4-phosphate + D-Fructose 6-phosphate. Sedoheptulose 7-phosphate + D-Glyceraldehyde 3-phosphate <=> D-Erythrose 4-phosphate + D-Fructose 6-phosphate (R08575, EC 2.2.1.2). Catalysed by transaldolase: tal_4 (DWB77_05806).
D-Fructose 6-phosphate <=> D-Fructose 1,6-bisphosphate. D-Fructose 1,6-bisphosphate + H2O <=> D-Fructose 6-phosphate + Orthophosphate (R00762, EC 3.1.3.11). Catalysed by fructose-1,6-bisphosphatase II: glpX (DWB77_02901).
D-Fructose 6-phosphate <=> D-Fructose 1,6-bisphosphate. Diphosphate + D-Fructose 6-phosphate <=> Orthophosphate + D-Fructose 1,6-bisphosphate (R00764, EC 2.7.1.90). Catalysed by ATP-dependent phosphofructokinase / diphosphate-dependent phosphofructokinase: pfkA2_1, pfp, pfkA2_2.
D-Mannose 1-phosphate <=> NDP-D-mannose (R11429). Catalysed by NDP-mannose synthase: cugP_1 (DWB77_01257).
NDP-D-mannose <=> NDP-4-oxo-6-deoxy-D-mannose (R11430). Catalysed by NDP-hexose 4,6-dehydratase: DWB77_01256.
NDP-2-amino-4-oxo-2,6-dideoxy-D-galactose <=> NDP-2-amino-2,6-dideoxy-D-galactose (R11433). Catalysed by NDP-hexose 4-ketoreductase: tal_1 (DWB77_01258), tal_2 (DWB77_02734), tal_3 (DWB77_05141), galE_7 (DWB77_05161).
L-2-Aminoadipate <=> 2-Oxoadipate. L-2-Aminoadipate + 2-Oxoglutarate <=> 2-Oxoadipate + L-Glutamate (R01939, EC 2.6.1.39). Catalysed by 2-aminoadipate transaminase: lysN_2, lysN_3.
2-Oxoadipate <=> Glutaryl-CoA. 2-Oxoadipate + CoA + NAD+ <=> Glutaryl-CoA + CO2 + NADH + H+ (R01933, EC 1.2.1.-). Catalysed by dihydrolipoyl dehydrogenase: lpd_2, pdhD.
Glutaryl-CoA <=> Crotonoyl-CoA. Glutaryl-CoA + Electron-transferring flavoprotein <=> Crotonoyl-CoA + Reduced electron-transferring flavoprotein + CO2 (R02488, EC 1.3.8.6). Catalysed by glutaryl-CoA dehydrogenase: mmgC_6 (DWB77_05982).
1-Deoxypentalenate <=> Pentalenate. 1-Deoxypentalenate + Reduced ferredoxin + Oxygen <=> Pentalenate + Oxidized ferredoxin + H2O (R10158, EC 1.14.15.11). Catalysed by pentalenic acid synthase: DWB77_06677.
Indole <=> L-Tryptophan. L-Serine + Indole <=> L-Tryptophan + H2O (R00674, EC 4.2.1.20). Catalysed by tryptophan synthase alpha chain: trpA; tryptophan synthase beta chain: trpB.
L-Arginine <=> L-Citrulline. L-Arginine + H2O <=> L-Citrulline + Ammonia (R00552, EC 3.5.3.6). Catalysed by arginine deiminase: arcA (DWB77_01877).
L-Arginine <=> Agmatine. L-Arginine <=> Agmatine + CO2 (R00566, EC 4.1.1.19). Catalysed by arginine decarboxylase: adiA (DWB77_07091); arginine decarboxylase: speA (DWB77_07088).
Agmatine <=> N-Carbamoylputrescine. Agmatine + H2O <=> N-Carbamoylputrescine + Ammonia (R01416, EC 3.5.3.12). Catalysed by agmatine deiminase: aguA (DWB77_02367).
Propanoyl-CoA <=> (S)-Methylmalonyl-CoA. ATP + Propanoyl-CoA + HCO3- <=> ADP + Orthophosphate + (S)-Methylmalonyl-CoA (R01859, EC 6.4.1.3). Catalysed by acetyl-CoA/propionyl-CoA/long-chain acyl-CoA carboxylase, biotin carboxylase, biotin carboxyl carrier protein: accC; propionyl-CoA/long-chain acyl-CoA carboxylase carboxyl transferase subunit: accD5_1 (DWB77_02989); acyl-CoA carboxylase epsilon subunit: DWB77_02990.
Prephenate <=> 3-(4-Hydroxyphenyl)pyruvate. Prephenate + NAD+ <=> 3-(4-Hydroxyphenyl)pyruvate + CO2 + NADH + H+ (R01728, EC 1.3.1.12). Catalysed by prephenate dehydrogenase: tyrA_2 (DWB77_05970).
Demethylphosphinothricin <=> N-Acetyldemethylphosphinothricin. Demethylphosphinothricin + Acetyl-CoA <=> N-Acetyldemethylphosphinothricin + CoA (R08871, EC 2.3.1.183). Catalysed by phosphinothricin acetyltransferase: bar (DWB77_04450).
N-Acetylphosphinothricin <=> L-Phosphinothricin. Acetyl-CoA + L-Phosphinothricin <=> CoA + N-Acetylphosphinothricin (R08938, EC 2.3.1.183). Catalysed by phosphinothricin acetyltransferase: bar.
Isocitrate <=> Oxalosuccinate. Isocitrate + NADP+ <=> Oxalosuccinate + NADPH + H+ (R01899, EC 1.1.1.42). Catalysed by isocitrate dehydrogenase: icd (DWB77_06616).
Oxalosuccinate <=> 2-Oxoglutarate. Oxalosuccinate <=> 2-Oxoglutarate + CO2 (R00268, EC 1.1.1.42). Catalysed by isocitrate dehydrogenase: icd.
(S)-Malate <=> Fumarate. (S)-Malate <=> Fumarate + H2O (R01082, EC 4.2.1.2). Catalysed by fumarate hydratase, class I: fumA (DWB77_02904); fumarate hydratase, class II: fumC (DWB77_02907).
alpha-D-Glucose 6-phosphate <=> beta-D-Glucose 6-phosphate (R02739, EC 5.3.1.9). Catalysed by glucose-6-phosphate isomerase: pgi (DWB77_05802).
beta-D-Glucose 6-phosphate <=> D-Glucono-1,5-lactone 6-phosphate. beta-D-Glucose 6-phosphate + NADP+ <=> D-Glucono-1,5-lactone 6-phosphate + NADPH + H+ (R02736, EC 1.1.1.363, 1.1.1.49). Catalysed by glucose-6-phosphate 1-dehydrogenase: zwf2 (DWB77_05805).
D-Glucono-1,5-lactone 6-phosphate <=> 6-Phospho-D-gluconate. D-Glucono-1,5-lactone 6-phosphate + H2O <=> 6-Phospho-D-gluconate (R02035, EC 3.1.1.31). Catalysed by 6-phosphogluconolactonase: pgl_1 (DWB77_05803).
6-Phospho-D-gluconate <=> D-Ribulose 5-phosphate. 6-Phospho-D-gluconate + NADP+ <=> D-Ribulose 5-phosphate + CO2 + NADPH + H+ (R01528, EC 1.1.1.44). Catalysed by 6-phosphogluconate dehydrogenase: gndA (DWB77_01330), DWB77_03913.
6-Phospho-D-gluconate <=> D-Ribulose 5-phosphate. 6-Phospho-D-gluconate + NAD+ <=> D-Ribulose 5-phosphate + CO2 + NADH + H+ (R10221, EC 1.1.1.343). Catalysed by 6-phosphogluconate dehydrogenase: gndA, DWB77_03913.
beta-D-Glucose 6-phosphate <=> D-Glucono-1,5-lactone 6-phosphate. beta-D-Glucose 6-phosphate + NAD+ <=> D-Glucono-1,5-lactone 6-phosphate + NADH + H+ (R10907, EC 1.1.1.363). Catalysed by glucose-6-phosphate 1-dehydrogenase: zwf2.
alpha-D-Glucose 6-phosphate <=> beta-D-Fructose 6-phosphate (R02740, EC 5.3.1.9). Catalysed by glucose-6-phosphate isomerase: pgi.
alpha-D-Glucose 6-phosphate <=> D-Fructose 6-phosphate (R13199, EC 5.3.1.9). Catalysed by glucose-6-phosphate isomerase: pgi.
D-Glucose 6-phosphate <=> D-Glucose. ATP + D-Glucose <=> ADP + D-Glucose 6-phosphate (R00299, EC 2.7.1.2). Catalysed by glucokinase: glk (DWB77_00993); glucokinase: glkA_1 (DWB77_01667), glkA_2 (DWB77_03580), glkA_3 (DWB77_05601), nanK (DWB77_06562).
D-Gluconic acid <=> 6-Phospho-D-gluconate. ATP + D-Gluconic acid <=> ADP + 6-Phospho-D-gluconate (R01737, EC 2.7.1.12). Catalysed by gluconokinase: DWB77_06047.
D-Glucose 6-phosphate <=> D-Fructose 6-phosphate (R00771, EC 5.3.1.9). Catalysed by glucose-6-phosphate isomerase: pgi.
D-Glucose 6-phosphate <=> 1D-myo-Inositol 3-phosphate (R07324, EC 5.5.1.4). Catalysed by myo-inositol-1-phosphate synthase: ino1 (DWB77_03891).
1D-myo-Inositol 3-phosphate <=> myo-Inositol. 1D-myo-Inositol 3-phosphate + H2O <=> myo-Inositol + Orthophosphate (R01187, EC 3.1.3.25). Catalysed by myo-inositol-1(or 4)-monophosphatase: impA_1 (DWB77_00697), impA_2 (DWB77_00982), suhB_2 (DWB77_01984).
myo-Inositol <=> 2,4,6/3,5-Pentahydroxycyclohexanone. myo-Inositol + NAD+ <=> 2,4,6/3,5-Pentahydroxycyclohexanone + NADH + H+ (R01183, EC 1.1.1.18). Catalysed by myo-inositol 2-dehydrogenase / D-chiro-inositol 1-dehydrogenase: iolX_2 (DWB77_01673), iolG (DWB77_04952).
Starch <=> D-Glucose 1-phosphate. Starch + Orthophosphate <=> Amylose + D-Glucose 1-phosphate (R02111, EC 2.4.1.1). Catalysed by glycogen phosphorylase: glgP (DWB77_02455); 4-alpha-glucanotransferase: malQ (DWB77_05037).
Starch <=> Maltose + Dextrin. Starch <=> Dextrin + Maltose (R02112, EC 3.2.1.1). Catalysed by alpha-amylase: aml (DWB77_06995); maltose alpha-D-glucosyltransferase / alpha-amylase: treS (DWB77_02457).
Maltodextrin <=> Maltose. Maltodextrin + H2O <=> Maltose (R11262, EC 3.2.1.1). Catalysed by alpha-amylase: aml; maltose alpha-D-glucosyltransferase / alpha-amylase: treS.
O-Succinyl-L-homoserine <=> Succinate + L-Cystathionine. O-Succinyl-L-homoserine + L-Cysteine <=> L-Cystathionine + Succinate (R03260, EC 2.5.1.48). Catalysed by cystathionine gamma-synthase: metB (DWB77_02971).
Succinate <=> Succinyl-CoA. ATP + Succinate + CoA <=> ADP + Orthophosphate + Succinyl-CoA (R00405, EC 6.2.1.5). Catalysed by succinyl-CoA synthetase alpha subunit: sucD (DWB77_03106); succinyl-CoA synthetase beta subunit: sucC (DWB77_03107).
Succinate <=> Fumarate. Quinone + Succinate <=> Hydroquinone + Fumarate (R02164, EC 1.3.5.1). Catalysed by succinate dehydrogenase flavoprotein subunit: frdA (DWB77_01295), sdhA_1 (DWB77_02813), sdhA_2 (DWB77_03056); succinate dehydrogenase iron-sulfur subunit: frdB_1 (DWB77_01294), frdB_2 (DWB77_02814), sdhB (DWB77_03057); succinate dehydrogenase cytochrome b subunit: DWB77_01296, sdhC (DWB77_03054); succinate dehydrogenase membrane anchor subunit: DWB77_03055.
L-Threonine <=> Glycine. L-Threonine <=> Glycine + Acetaldehyde (R00751, EC 4.1.2.48). Catalysed by threonine aldolase: ltaE_2 (DWB77_06551).
L-Threonine <=> 2-Oxobutanoate. L-Threonine <=> 2-Oxobutanoate + Ammonia (R00996, EC 4.3.1.19). Catalysed by threonine dehydratase: psdht, tdcB_1.
Penicillin <=> 6-Aminopenicillanate. Penicillin + H2O <=> Carboxylate + 6-Aminopenicillanate (R02170, EC 3.5.1.11). Catalysed by penicillin G amidase: quiP (DWB77_04478).
Penicillin <=> Penicilloic acid. Penicillin + H2O <=> Penicilloic acid (R06363, EC 3.5.2.6). Catalysed by beta-lactamase class A: blaB (DWB77_04548), bla (DWB77_06751).
Fe-coproporphyrin III <=> Coproporphyrin III. Fe-coproporphyrin III + 2 H+ <=> Coproporphyrin III + Fe2+ (R11329, EC 4.99.1.9). Catalysed by protoporphyrin/coproporphyrin ferrochelatase: hemH.
Aminofructose 6-phosphate <=> Iminoerythrose 4-phosphate. Aminofructose 6-phosphate + D-Ribose 5-phosphate <=> Iminoerythrose 4-phosphate + Sedoheptulose 7-phosphate (R06590, EC 2.2.1.1). Catalysed by transketolase: tkt_1, tkt_2.
AMP <=> ADP. ATP + AMP <=> 2 ADP (R00127, EC 2.7.4.3). Catalysed by adenylate kinase: adk (DWB77_03197).
IMP <=> 1-(5'-Phosphoribosyl)-5-formamido-4-imidazolecarboxamide. IMP + H2O <=> 1-(5'-Phosphoribosyl)-5-formamido-4-imidazolecarboxamide (R01127, EC 3.5.4.10). Catalysed by phosphoribosylaminoimidazolecarboxamide formyltransferase / IMP cyclohydrolase: purH (DWB77_03101).
IMP <=> Xanthosine 5'-phosphate. IMP + NAD+ + H2O <=> Xanthosine 5'-phosphate + NADH + H+ (R01130, EC 1.1.1.205). Catalysed by IMP dehydrogenase: guaB_1 (DWB77_01001), DWB77_03144, guaB_2 (DWB77_03145).
Xanthosine 5'-phosphate <=> Xanthine. Xanthosine 5'-phosphate + Diphosphate <=> Xanthine + 5-Phospho-alpha-D-ribose 1-diphosphate (R02142, EC 2.4.2.8). Catalysed by hypoxanthine phosphoribosyltransferase: hpt (DWB77_03496).
Xanthosine 5'-phosphate <=> Xanthosine. Xanthosine 5'-phosphate + H2O <=> Xanthosine + Orthophosphate (R02719, EC 3.1.3.5). Catalysed by 5'-nucleotidase: yhcR_1 (DWB77_03665), yhcR_2 (DWB77_06921); 5'-nucleotidase: nagD (DWB77_04848).
Xanthosine <=> Xanthine. Xanthosine + Orthophosphate <=> Xanthine + alpha-D-Ribose 1-phosphate (R02297, EC 2.4.2.1). Catalysed by purine-nucleoside phosphorylase: punA (DWB77_02999).
Sulfate <=> Adenylyl sulfate. ATP + Sulfate <=> Diphosphate + Adenylyl sulfate (R00529, EC 2.7.7.4). Catalysed by sulfate adenylyltransferase subunit 1: cysNC (DWB77_01788); sulfate adenylyltransferase subunit 2: cysD (DWB77_01787).
L-Asparagine <=> L-Aspartate. ATP + L-Aspartate + L-Glutamine + H2O <=> AMP + Diphosphate + L-Asparagine + L-Glutamate (R00578, EC 6.3.5.4). Catalysed by asparagine synthase (glutamine-hydrolysing): asnB (DWB77_00752), asnO_2 (DWB77_00782), asnO_3 (DWB77_01766), asnH (DWB77_01921).
Ethanol <=> Acetaldehyde. Ethanol + NADP+ <=> Acetaldehyde + NADPH + H+ (R00746, EC 1.1.1.2). Catalysed by alcohol dehydrogenase (NADP+): adhc1 (DWB77_02979).
Ethanol <=> Acetaldehyde. Ethanol + NAD+ <=> Acetaldehyde + NADH + H+ (R00754, EC 1.1.1.1). Catalysed by S-(hydroxymethyl)glutathione dehydrogenase / alcohol dehydrogenase: DWB77_05404, DWB77_06018; alcohol dehydrogenase, propanol-preferring: adhT (DWB77_06907).
5-Phosphoribosylamine <=> 5-Phospho-alpha-D-ribose 1-diphosphate. 5-Phosphoribosylamine + Diphosphate + L-Glutamate <=> L-Glutamine + 5-Phospho-alpha-D-ribose 1-diphosphate + H2O (R01072, EC 2.4.2.14). Catalysed by amidophosphoribosyltransferase: purF (DWB77_03734).
L-Leucine <=> 4-Methyl-2-oxopentanoate. L-Leucine + 2-Oxoglutarate <=> 4-Methyl-2-oxopentanoate + L-Glutamate (R01090, EC 2.6.1.42). Catalysed by branched-chain amino acid aminotransferase: ilvE_1, ilvE_2.
Butanoyl-CoA <=> Crotonoyl-CoA. Butanoyl-CoA + FAD <=> FADH2 + Crotonoyl-CoA (R01175, EC 1.3.8.7). Catalysed by acyl-CoA dehydrogenase: mmgC_1 (DWB77_00856), DWB77_01870, bbsG (DWB77_06036), DWB77_07008.
alpha-D-Glucose <=> beta-D-Glucose (R01602, EC 5.1.3.3). Catalysed by aldose 1-epimerase: mro (DWB77_01137), DWB77_04133.
beta-D-Glucose <=> beta-D-Glucose 6-phosphate. ATP + beta-D-Glucose <=> ADP + beta-D-Glucose 6-phosphate (R01600, EC 2.7.1.2). Catalysed by glucokinase: glk; glucokinase: glkA_1, glkA_2, glkA_3, nanK.
beta-D-Glucose <=> beta-D-Glucose 6-phosphate. Polyphosphate + beta-D-Glucose <=> Polyphosphate + beta-D-Glucose 6-phosphate (R02187, EC 2.7.1.63). Catalysed by polyphosphate glucokinase: ppgK (DWB77_02894).
Apo-[acyl-carrier protein] <=> Acyl-carrier protein. CoA + Apo-[acyl-carrier protein] <=> Adenosine 3',5'-bisphosphate + Acyl-carrier protein (R01625, EC 2.7.8.7). Catalysed by holo-[acyl-carrier protein] synthase: DWB77_00789, DWB77_00796, acpS (DWB77_03180); enterobactin synthetase component D / holo-[acyl-carrier protein] synthase: npt_3.
alpha-D-Glucose <=> alpha-D-Glucose 6-phosphate. ATP + alpha-D-Glucose <=> ADP + alpha-D-Glucose 6-phosphate (R01786, EC 2.7.1.2). Catalysed by glucokinase: glk; glucokinase: glkA_1, glkA_2, glkA_3, nanK.
(S)-3-Hydroxybutanoyl-CoA <=> Acetoacetyl-CoA. (S)-3-Hydroxybutanoyl-CoA + NAD+ <=> Acetoacetyl-CoA + NADH + H+ (R01975, EC 1.1.1.35). Catalysed by 3-hydroxyacyl-CoA dehydrogenase / enoyl-CoA hydratase / 3-hydroxybutyryl-CoA epimerase: fadJ_1 (DWB77_01436).
alpha-D-Glucose <=> alpha-D-Glucose 6-phosphate. Polyphosphate + alpha-D-Glucose <=> Polyphosphate + alpha-D-Glucose 6-phosphate (R02189, EC 2.7.1.63). Catalysed by polyphosphate glucokinase: ppgK.
N-Acetylornithine <=> N-Acetyl-L-glutamate 5-semialdehyde. N-Acetylornithine + 2-Oxoglutarate <=> N-Acetyl-L-glutamate 5-semialdehyde + L-Glutamate (R02283, EC 2.6.1.11). Catalysed by acetylornithine/N-succinyldiaminopimelate aminotransferase: argD_2 (DWB77_06174).
Prunasin <=> Mandelonitrile. Prunasin + H2O <=> Mandelonitrile + D-Glucose (R02558, EC 3.2.1.21). Catalysed by beta-glucosidase: bglB_1, bglB_2, bglB_3; beta-glucosidase: bglA_1, DWB77_04888, bglA_2.
Long-chain alcohol <=> Wax ester. Long-chain acyl-CoA + Long-chain alcohol <=> CoA + Wax ester (R13459, EC 2.3.1.75). Catalysed by wax synthase / diacylglycerol O-acyltransferase: DWB77_00107.
Prunasin <=> Amygdalin. Prunasin + D-Glucose <=> Amygdalin + H2O (R02985, EC 3.2.1.21). Catalysed by beta-glucosidase: bglB_1, bglB_2, bglB_3; beta-glucosidase: bglA_1, DWB77_04888, bglA_2.
(S)-3-Hydroxybutanoyl-CoA <=> Crotonoyl-CoA. (S)-3-Hydroxybutanoyl-CoA <=> Crotonoyl-CoA + H2O (R03026, EC 4.2.1.17). Catalysed by enoyl-CoA hydratase: crt_1 (DWB77_02439); 3-hydroxyacyl-CoA dehydrogenase / enoyl-CoA hydratase / 3-hydroxybutyryl-CoA epimerase: fadJ_1.
(S)-2-Methylbutanoyl-CoA <=> 2-Methylbut-2-enoyl-CoA. (S)-2-Methylbutanoyl-CoA + Acceptor <=> 2-Methylbut-2-enoyl-CoA + Reduced acceptor (R03172, EC 1.3.8.5, 1.3.8.7). Catalysed by acyl-CoA dehydrogenase: mmgC_1, DWB77_01870, bbsG, DWB77_07008; short-chain 2-methylacyl-CoA dehydrogenase: mmgC_5 (DWB77_04913).
Links (S)-2-Methylbutanoyl-CoA and CoA. (S)-2-Methylbutanoyl-CoA + Enzyme N6-(dihydrolipoyl)lysine <=> CoA + [Dihydrolipoyllysine-residue (2-methylpropanoyl)transferase] S-(2-methylbutanoyl)dihydrolipoyllysine (R03174, EC 2.3.1.168). Catalysed by 2-oxoisovalerate dehydrogenase E2 component (dihydrolipoyl transacylase): pdhC_1 (DWB77_03965), pdhC_2 (DWB77_03979).
5-Phosphoribosylamine <=> 5'-Phosphoribosylglycinamide. ATP + 5-Phosphoribosylamine + Glycine <=> ADP + Orthophosphate + 5'-Phosphoribosylglycinamide (R04144, EC 6.3.4.13). Catalysed by phosphoribosylamine---glycine ligase: purD (DWB77_03750).
5'-Phosphoribosylglycinamide <=> 5'-Phosphoribosyl-N-formylglycinamide. 10-Formyltetrahydrofolate + 5'-Phosphoribosylglycinamide <=> Tetrahydrofolate + 5'-Phosphoribosyl-N-formylglycinamide (R04325, EC 2.1.2.2). Catalysed by phosphoribosylglycinamide formyltransferase 1: purN (DWB77_03102).
5'-Phosphoribosyl-N-formylglycinamide <=> 2-(Formamido)-N1-(5'-phosphoribosyl)acetamidine. ATP + 5'-Phosphoribosyl-N-formylglycinamide + L-Glutamine + H2O <=> ADP + Orthophosphate + 2-(Formamido)-N1-(5'-phosphoribosyl)acetamidine + L-Glutamate (R04463, EC 6.3.5.3). Catalysed by phosphoribosylformylglycinamidine synthase subunit PurS: purS (DWB77_03739); phosphoribosylformylglycinamidine synthase subunit PurQ / glutaminase: purQ; phosphoribosylformylglycinamidine synthase subunit PurL: purL (DWB77_03737).
2-(Formamido)-N1-(5'-phosphoribosyl)acetamidine <=> Aminoimidazole ribotide. ATP + 2-(Formamido)-N1-(5'-phosphoribosyl)acetamidine <=> ADP + Orthophosphate + Aminoimidazole ribotide (R04208, EC 6.3.3.1). Catalysed by phosphoribosylformylglycinamidine cyclo-ligase: purM (DWB77_03733).
Aminoimidazole ribotide <=> 5-Carboxyamino-1-(5-phospho-D-ribosyl)imidazole. ATP + Aminoimidazole ribotide + HCO3- <=> ADP + Orthophosphate + 5-Carboxyamino-1-(5-phospho-D-ribosyl)imidazole (R07404, EC 6.3.4.18). Catalysed by 5-(carboxyamino)imidazole ribonucleotide synthase: purK (DWB77_04619).
5-Carboxyamino-1-(5-phospho-D-ribosyl)imidazole <=> 1-(5-Phospho-D-ribosyl)-5-amino-4-imidazolecarboxylate (R07405, EC 5.4.99.18). Catalysed by 5-(carboxyamino)imidazole ribonucleotide mutase: purE (DWB77_04620).
1-(5-Phospho-D-ribosyl)-5-amino-4-imidazolecarboxylate <=> 1-(5'-Phosphoribosyl)-5-amino-4-(N-succinocarboxamide)-imidazole. ATP + 1-(5-Phospho-D-ribosyl)-5-amino-4-imidazolecarboxylate + L-Aspartate <=> ADP + Orthophosphate + 1-(5'-Phosphoribosyl)-5-amino-4-(N-succinocarboxamide)-imidazole (R04591, EC 6.3.2.6). Catalysed by phosphoribosylaminoimidazole-succinocarboxamide synthase: purC (DWB77_03747).
1-(5'-Phosphoribosyl)-5-amino-4-(N-succinocarboxamide)-imidazole <=> 1-(5'-Phosphoribosyl)-5-amino-4-imidazolecarboxamide. 1-(5'-Phosphoribosyl)-5-amino-4-(N-succinocarboxamide)-imidazole <=> Fumarate + 1-(5'-Phosphoribosyl)-5-amino-4-imidazolecarboxamide (R04559, EC 4.3.2.2). Catalysed by adenylosuccinate lyase: purB (DWB77_06461).
1-(5'-Phosphoribosyl)-5-amino-4-imidazolecarboxamide <=> 1-(5'-Phosphoribosyl)-5-formamido-4-imidazolecarboxamide. 10-Formyltetrahydrofolate + 1-(5'-Phosphoribosyl)-5-amino-4-imidazolecarboxamide <=> Tetrahydrofolate + 1-(5'-Phosphoribosyl)-5-formamido-4-imidazolecarboxamide (R04560, EC 2.1.2.3). Catalysed by phosphoribosylaminoimidazolecarboxamide formyltransferase / IMP cyclohydrolase: purH.
(2S,3S)-3-Hydroxy-2-methylbutanoyl-CoA <=> 2-Methylacetoacetyl-CoA. (2S,3S)-3-Hydroxy-2-methylbutanoyl-CoA + NAD+ <=> 2-Methylacetoacetyl-CoA + NADH + H+ (R04203, EC 1.1.1.35). Catalysed by 3-hydroxyacyl-CoA dehydrogenase / enoyl-CoA hydratase / 3-hydroxybutyryl-CoA epimerase: fadJ_1.
(2S,3S)-3-Hydroxy-2-methylbutanoyl-CoA <=> 2-Methylbut-2-enoyl-CoA. (2S,3S)-3-Hydroxy-2-methylbutanoyl-CoA <=> 2-Methylbut-2-enoyl-CoA + H2O (R04204, EC 4.2.1.17). Catalysed by enoyl-CoA hydratase: crt_1; 3-hydroxyacyl-CoA dehydrogenase / enoyl-CoA hydratase / 3-hydroxybutyryl-CoA epimerase: fadJ_1.
2-Octaprenyl-6-methoxy-1,4-benzoquinone <=> 2-Octaprenyl-3-methyl-6-methoxy-1,4-benzoquinone. 2-Octaprenyl-6-methoxy-1,4-benzoquinone + S-Adenosyl-L-methionine <=> 2-Octaprenyl-3-methyl-6-methoxy-1,4-benzoquinone + S-Adenosyl-L-homocysteine (R04990). Catalysed by demethylmenaquinone methyltransferase / 2-methoxy-6-polyprenyl-1,4-benzoquinol methylase: menG_2.
Diplopterol <=> Squalene. Squalene + H2O <=> Diplopterol (R07323, EC 4.2.1.129). Catalysed by squalene-hopene/tetraprenyl-beta-curcumene cyclase: shc (DWB77_01404).
Butanoyl-CoA <=> Crotonoyl-CoA. Butanoyl-CoA + NADP+ <=> Crotonoyl-CoA + NADPH + H+ (R09738, EC 1.3.1.86). Catalysed by crotonyl-CoA reductase: ccrA2 (DWB77_01615).
dTDP-6-deoxy-beta-L-talose <=> dTDP-L-rhamnose (R10279, EC 5.1.3.25). Catalysed by dTDP-L-rhamnose 4-epimerase: wbiB (DWB77_01544).
Very-long-chain acyl-CoA <=> Very-long-chain alpha-carboxyacyl-CoA. ATP + Very-long-chain acyl-CoA + HCO3- <=> ADP + Orthophosphate + Very-long-chain alpha-carboxyacyl-CoA (R13256, EC 6.4.1.-). Catalysed by acetyl-CoA/propionyl-CoA/long-chain acyl-CoA carboxylase, biotin carboxylase, biotin carboxyl carrier protein: accC; propionyl-CoA/long-chain acyl-CoA carboxylase carboxyl transferase subunit: accD5_1; acyl-CoA carboxylase epsilon subunit: DWB77_02990.
Calcidiol <=> Vitamin D3. Vitamin D3 + Oxygen + 2 Reduced ferredoxin + 2 H+ <=> Calcidiol + 2 Oxidized ferredoxin + H2O (R11458, EC 1.14.15.22). Catalysed by vitamin D 1,25-hydroxylase: DWB77_06762.
Bilirubin <=> Biliverdin. Bilirubin + Oxidised coenzyme F420-(gamma-Glu)n <=> Biliverdin + Reduced coenzyme F420-(gamma-Glu)n (R12481, EC 1.3.98.-). Catalysed by F420H(2)-dependent biliverdin reductase: DWB77_04124.
Links Very-long-chain acyl-[acyl-carrier protein] and Very-long-chain trans-2-enoyl-[acyl-carrier protein]. Very-long-chain acyl-[acyl-carrier protein] + NAD+ <=> Very-long-chain trans-2-enoyl-[acyl-carrier protein] + NADH + H+ (R13265, EC 1.3.1.118). Catalysed by meromycolic acid enoyl-[acyl-carrier protein] reductase: inhA_2.
UDP-glucose <=> D-Glucose 1-phosphate. UTP + D-Glucose 1-phosphate <=> Diphosphate + UDP-glucose (R00289, EC 2.7.7.9). Catalysed by UTP--glucose-1-phosphate uridylyltransferase: gtaB_1 (DWB77_04480), gtaB_2 (DWB77_07123).
D-Fructose <=> D-Fructose 6-phosphate. ATP + D-Fructose <=> ADP + D-Fructose 6-phosphate (R00760, EC 2.7.1.4). Catalysed by fructokinase: scrK (DWB77_05786).
Sucrose <=> D-Fructose. Sucrose + H2O <=> D-Fructose + D-Glucose (R00801, EC 3.2.1.20). Catalysed by alpha-glucosidase: treC (DWB77_02006), malL_1 (DWB77_05480), malL_2 (DWB77_05484), DWB77_06360.
UDP-glucose <=> alpha,alpha'-Trehalose 6-phosphate. UDP-glucose + alpha-D-Glucose 6-phosphate <=> UDP + alpha,alpha'-Trehalose 6-phosphate (R02737, EC 2.4.1.15). Catalysed by trehalose 6-phosphate synthase: otsA_1 (DWB77_00995), otsA_2 (DWB77_03575).
alpha,alpha'-Trehalose 6-phosphate <=> alpha,alpha-Trehalose. alpha,alpha'-Trehalose 6-phosphate + H2O <=> alpha,alpha-Trehalose + Orthophosphate (R02778, EC 3.1.3.12). Catalysed by trehalose 6-phosphate phosphatase: otsB (DWB77_03577).
(S)-3-Methyl-2-oxopentanoic acid + Enzyme N6-(lipoyl)lysine <=> [Dihydrolipoyllysine-residue (2-methylpropanoyl)transferase] S-(2-methylbutanoyl)dihydrolipoyllysine + CO2 (R04225, EC 1.2.4.4). Catalysed by 2-oxoisovalerate dehydrogenase E1 component subunit alpha: bkdA_1 (DWB77_03963), bkdA_2 (DWB77_03977); 2-oxoisovalerate dehydrogenase E1 component subunit beta: bkdB_1 (DWB77_03964), bkdB_2 (DWB77_03978).
Prephytoene diphosphate <=> all-trans-Phytoene + Diphosphate (R07270, EC 2.5.1.32). Catalysed by 15-cis-phytoene synthase: crtB_1, crtB_3.
Enzyme N6-(dihydrolipoyl)lysine + NAD+ <=> Enzyme N6-(lipoyl)lysine + NADH + H+ (R07618, EC 1.8.1.4). Catalysed by dihydrolipoyl dehydrogenase: lpd_2, pdhD.
Long-chain acyl-[acyl-carrier protein] + NAD+ <=> Long-chain trans-2-enoyl-[acyl-carrier protein] + NADH + H+ (R13261, EC 1.3.1.118). Catalysed by meromycolic acid enoyl-[acyl-carrier protein] reductase: inhA_2.

## Other genes on the map
ppdK (DWB77_05245): Pyruvate, phosphate dikinase [K01006; EC 2.7.9.1]
pvdA (DWB77_04975): L-ornithine N(5)-monooxygenase [K10531; EC 1.14.13.195, 1.14.13.196]
rbmH (DWB77_02860): Flavin reductase (NADPH) [K21297; EC 1.5.1.36]

## Modules complete in this genome
Valine/isoleucine biosynthesis, pyruvate => valine / 2-oxobutanoate => isoleucine (M00019)
Tryptophan biosynthesis, chorismate => tryptophan (M00023)
Riboflavin biosynthesis, plants and bacteria, GTP => riboflavin/FMN/FAD (M00125)
C10-C20 isoprenoid biosynthesis, bacteria (M00364)
C10-C20 isoprenoid biosynthesis, archaea (M00365)
Histidine biosynthesis, PRPP => histidine (M00026)
Threonine biosynthesis, aspartate => homoserine => threonine (M00018)
C5 isoprenoid biosynthesis, non-mevalonate pathway (M00096)
Type II polyketide backbone biosynthesis, acyl-CoA + malonyl-CoA => polyketide (M00778)
Leucine biosynthesis, 2-oxoisovalerate => 2-oxoisocaproate (M00432)
Siroheme biosynthesis, glutamyl-tRNA => siroheme (M00846)
Ornithine-ammonia cycle (M00978)

## Related pathways
Glycolysis / Gluconeogenesis; Citrate cycle (TCA cycle); Pentose phosphate pathway; Ascorbate and aldarate metabolism; Mycolic acid biosynthesis; Steroid biosynthesis; Ubiquinone and other terpenoid-quinone biosynthesis; Arginine biosynthesis; Purine metabolism; Alanine, aspartate and glutamate metabolism; Tetracycline biosynthesis; Glycine, serine and threonine metabolism; Monobactam biosynthesis; Cysteine and methionine metabolism; Valine, leucine and isoleucine degradation; Valine, leucine and isoleucine biosynthesis; Lysine biosynthesis; Penicillin and cephalosporin biosynthesis; Carbapenem biosynthesis; Histidine metabolism; Tryptophan metabolism; Phenylalanine, tyrosine and tryptophan biosynthesis; Novobiocin biosynthesis; Phenazine biosynthesis; Phosphonate and phosphinate metabolism; Cyanoamino acid metabolism; Starch and sucrose metabolism; Streptomycin biosynthesis; Polyketide sugar unit biosynthesis; Acarbose and validamycin biosynthesis; Glycerophospholipid metabolism; alpha-Linolenic acid metabolism; Glyoxylate and dicarboxylate metabolism; Butanoate metabolism; Riboflavin metabolism; Pantothenate and CoA biosynthesis; Porphyrin metabolism; Terpenoid backbone biosynthesis; Carotenoid biosynthesis; Sesquiterpenoid and triterpenoid biosynthesis; Biosynthesis of various other secondary metabolites; Biosynthesis of various antibiotics; Biosynthesis of various plant secondary metabolites; Biosynthesis of siderophore group nonribosomal peptides; Biosynthesis of vancomycin group antibiotics; Biosynthesis of type II polyketide backbone; Biosynthesis of type II polyketide products; Biosynthesis of enediyne antibiotics
